Ec_iJR904 (JFYamagishi/yamagishi-hatakeyama-2023): genome-scale metabolic model of Escherichia coli str. K-12 substr. MG1655
File Ec_iJR904_flux1.xml in the GitHub repository JFYamagishi/yamagishi-hatakeyama-2023.

The model has 1075 reactions, 904 metabolites and 904 genes. Metabolites by compartment: cytosol 618, extra_organism 286.

Subsystems (reactions, genes):
- Transport  Extracellular: 164, 179
- Exchange and demand reactions: 143, 0
- Cofactor and Prosthetic Group Biosynthesis: 135, 115
- Alternate Carbon Metabolism: 130, 128
- Nucleotide Salvage Pathway: 86, 37
- Cell Envelope Biosynthesis: 80, 64
- Arginine and Proline Metabolism: 43, 34
- Oxidative Phosphorylation: 38, 77
- Membrane Lipid Metabolism: 25, 27
- Purine and Pyrimidine Biosynthesis: 24, 22
- Putative Transporters: 20, 20
- Tyrosine  Tryptophan  and Phenylalanine Metabolism: 20, 22
- GlycolysisGluconeogenesis: 18, 29
- Valine  Leucine  and Isoleucine Metabolism: 15, 18
- Threonine and Lysine Metabolism: 14, 16
- Citric Acid Cycle: 13, 25
- Alanine and Aspartate Metabolism: 10, 11
- Histidine Metabolism: 10, 9
- Pentose Phosphate Pathway: 10, 12
- Unassigned: 9, 11
- Methionine Metabolism: 9, 9
- Cysteine Metabolism: 8, 10
- Glycine and Serine Metabolism: 8, 11
- Pyruvate Metabolism: 7, 21
- Anaplerotic reactions: 7, 8
- Folate Metabolism: 6, 8
- Glutamate metabolism: 5, 11
- Glyoxylate Metabolism: 5, 7
- Nitrogen Metabolism: 4, 4
- Putative: 3, 5
- Reactions with no subsystem: 3, 1
- Methylglyoxal Metabolism: 3, 3

Biomass reaction BiomassEcoli: 0.05 5 Methyltetrahydrofolate + 5e-05 Acetyl CoA + 0.488 L Alanine + 0.001 AMP + 0.281 L Arginine + 0.229 L Asparagine + 0.229 L Aspartate + 45.7318 ATP + 0.000129 Cardiolipin Ecoli + 6e-06 Coenzyme A + 0.126 CTP + 0.087 L Cysteine + 0.0247 dATP + 0.0254 dCTP + 0.0254 dGTP + 0.0247 dTTP + 1e-05 Flavin adenine dinucleotide oxidized + 0.25 L Glutamine + 0.25 L Glutamate + 0.582 Glycine + 0.154 glycogen + 0.203 GTP + 45.5608 H2O + 0.09 L Histidine + 0.276 L Isoleucine + 0.428 L Leucine + 0.0084 lipopolysaccharide Ecoli + 0.326 L Lysine + 0.146 L Methionine + 0.00215 Nicotinamide adenine dinucleotide + 5e-05 Nicotinamide adenine dinucleotide reduced + 0.00013 Nicotinamide adenine dinucleotide phosphate + 0.0004 Nicotinamide adenine dinucleotide phosphate reduced + 0.001935 Phosphatidylethanolamine ecoli + 0.0276 Peptidoglycan subunit of Escherichia coli + 0.000464 Phosphatidylglycerol Ecoli + 0.176 L Phenylalanine + 0.21 L Proline + 5.2e-05 phosphatidylserine Ecoli + 0.035 Putrescine + 0.205 L Serine + 0.007 Spermidine + 3e-06 Succinyl CoA + 0.241 L Threonine + 0.054 L Tryptophan + 0.131 L Tyrosine + 0.003 UDPglucose + 0.136 UTP + 0.402 L Valine => 45.5608 ADP + 45.5603 H + 45.5628 Phosphate + 0.7302 Diphosphate